Cardiolipin Biosynthesis CL(14:0/22:5(7Z,10Z,13Z,16Z,19Z)/20:5(5Z,8Z,11Z,14Z,17Z)/20:2(11Z,14Z)) (SMP0661801)

Organism: Rattus norvegicus
Category: Metabolite Pathway / Metabolic

Summary:
Cardiolipin (CL) is an important component of the inner mitochondrial membrane where it constitutes about 20% of the total lipid composition. It is essential for the optimal function of numerous enzymes that are involved in mitochondrial energy metabolism (Wikipedia). Cardiolipin biosynthesis occurs mainly in the mitochondria, but there also exists an alternative synthesis route for CDP-diacylglycerol that takes place in the endoplasmic reticulum. This second route may supplement this pathway. All membrane-localized enzymes are coloured dark green in the image. First, dihydroxyacetone phosphate (or glycerone phosphate) from glycolysis is used by the cytosolic enzyme glycerol-3-phosphate dehydrogenase [NAD(+)] to synthesize sn-glycerol 3-phosphate. Second, the mitochondrial outer membrane enzyme glycerol-3-phosphate acyltransferase esterifies an acyl-group to the sn-1 position of sn-glycerol 3-phosphate to form 1-acyl-sn-glycerol 3-phosphate (lysophosphatidic acid or LPA). Third, the enzyme 1-acyl-sn-glycerol-3-phosphate acyltransferase converts LPA into phosphatidic acid (PA or 1,2-diacyl-sn-glycerol 3-phosphate) by esterifying an acyl-group to the sn-2 position of the glycerol backbone. PA is then transferred to the inner mitochondrial membrane to continue cardiolipin synthesis. Fourth, magnesium-dependent phosphatidate cytidylyltransferase catalyzes the conversion of PA into CDP-diacylglycerol. Fifth, CDP-diacylglycerol--glycerol-3-phosphate 3-phosphatidyltransferase synthesizes phosphatidylglycerophosphate (PGP). Sixth, phosphatidylglycerophosphatase and protein-tyrosine phosphatase dephosphorylates PGP to form phosphatidylglycerol (PG). Last, cardiolipin synthase catalyzes the synthesis of cardiolipin by transferring a phosphatidyl group from a second CDP-diacylglycerol to PG. It requires a divalent metal cation cofactor.

References:
PMID 15057822, PMID 22673903, PMID 15489334, PMID 15632090